1206733.4 (emmamglass/ProbioticsAndWomensHealth): Valine, leucine and isoleucine biosynthesis
Organism: Nocardia niigatensis NBRC 100131
18 reactions and 13 genes.
The model file names no subsystems; reactions are grouped by the subsystem or pathway that their identifiers have in BiGG, VMH, KEGG or MetaCyc, so a group may be only a fragment of its pathway.
Identifiers like nsr:NS506_05857 are KEGG genes, often of other species, which seem to stand in for this genome's matching genes.

1. Valine--Pyruvate Aminotransferase (rxn29946_c), EC 2.6.1.66
   Pyruvate + L-Valine ⇌ L-Alanine + 3-Methyl-2-oxobutanoate  (cytosol)
   Genes: nsr:NS506_05857

2. 2-Isopropylmalate Synthase (rxn30151_c), EC 2.3.3.13, 4.1.3.12
   3-Methyl-2-oxobutanoate + H2O + Acetyl-CoA → 2-Isopropylmalate + CoA + H+  (cytosol)
   Genes: saq:Sare_0263 or nsr:NS506_05686 or nsr:NS506_00941

3. Isopropylmalate Isomerase (rxn27543_c), EC 4.2.1.33
   2-Isopropylmalate ⇌ H2O + 2-Isopropylmaleate  (cytosol)
   Genes: nsr:NS506_06554 or nsr:NS506_06555

4. Isopropylmalate Isomerase (rxn33015_c), EC 4.2.1.33
   3-Isopropylmalate ⇌ 2-Isopropylmaleate + H2O  (cytosol)
   Genes: nsr:NS506_06554 or nsr:NS506_06555

5. (S)-2-acetolactate pyruvate-lyase (carboxylating) (rxn30334_c), EC 2.2.1.6, 4.1.3.18
   2 Pyruvate + H+ → CO2 + (2S)-2-hydroxy-2-methyl-3-oxobutanoate  (cytosol)
   Genes: nsr:NS506_06601 or nbr:O3I_017165 or nsr:NS506_06600

6. (R)-2,3-Dihydroxy-3-methylbutanoate:NADP+ oxidoreductase (isomerizing) (rxn35351_c), EC 1.1.1.86
   NADPH + H+ + (2S)-2-hydroxy-2-methyl-3-oxobutanoate ⇌ (2R)-2,3-dihydroxy-3-methylbutanoate + NADP  (cytosol)
   Genes: nsr:NS506_06599

7. (R)-2,3-Dihydroxy-3-methylbutanoate hydro-lyase (rxn35527_c), EC 4.2.1.9
   (2R)-2,3-dihydroxy-3-methylbutanoate → H2O + 3-Methyl-2-oxobutanoate  (cytosol)
   Genes: nsr:NS506_06603

8. (S)-2-Acetolactate methylmutase (rxn32500_c), EC 1.1.1.86, 5.4.99.3
   (2S)-2-hydroxy-2-methyl-3-oxobutanoate ⇌ 2-Oxo-3-hydroxyisovalerate  (cytosol)
   Genes: nsr:NS506_06599

9. (R)-2,3-Dihydroxy-3-methylbutanoate:NADP+ oxidoreductase (rxn31783_c), EC 1.1.1.86
   NADP + 2,3-Dihydroxy-isovalerate ⇌ NADPH + H+ + 2-Oxo-3-hydroxyisovalerate  (cytosol)
   Genes: nsr:NS506_06599

10. (R)-2,3-Dihydroxy-3-methylpentanoate:NADP+ oxidoreductase (rxn31982_c), EC 1.1.1.86
   2,3-Dihydroxy-3-methylvalerate + NADP ⇌ NADPH + H+ + (R)-3-Hydroxy-3-methyl-2-oxopentanoate  (cytosol)
   Genes: nsr:NS506_06599

11. (S)-2-Aceto-2-hydroxybutanoate:NADP+ oxidoreductase (isomerizing) (rxn32798_c), EC 1.1.1.86, 5.4.99.3
   2-Aceto-2-hydroxybutanoate ⇌ (R)-3-Hydroxy-3-methyl-2-oxopentanoate  (cytosol)
   Genes: nsr:NS506_06599

12. (R)-2-Methylmalate Hydro-Lyase (rxn32196_c), EC 4.2.1.35
   D-Citramalate ⇌ H2O + Citraconate  (cytosol)
   Genes: nsr:NS506_06554 or nsr:NS506_06555

13. 2-methylmaleate hydratase (rxn33387_c)
   Citraconate + H2O ⇌ D-erythro-3-Methylmalate  (cytosol)
   Genes: nsr:NS506_06554 or nsr:NS506_06555

14. (2R,3S)-3-methylmalate:NAD+ oxidoreductase (rxn32091_c), EC 1.1.1.85
   NAD + D-erythro-3-Methylmalate → NADH + CO2 + 2-Oxobutyrate  (cytosol)
   Genes: nsr:NS506_06563 or nsr:NS506_03574

15. Acetolactate Synthase (rxn27667_c), EC 2.2.1.6
   Pyruvate + H+ + 2-Oxobutyrate ⇌ CO2 + 2-Aceto-2-hydroxybutanoate  (cytosol)
   Genes: nsr:NS506_06601 or nbr:O3I_017165 or nsr:NS506_06600

16. (2R,3S)-3-isopropylmalate:NAD+ oxidoreductase (rxn37956_c), EC 1.1.1.85
   NAD + 3-Isopropylmalate ⇌ 2-isopropyl-3-oxosuccinate + NADH + H+  (cytosol)
   Genes: nsr:NS506_06563 or nsr:NS506_03574

17. Dihydroxy-Acid Dehydratase (rxn27818_c), EC 4.2.1.9
   2,3-Dihydroxy-3-methylvalerate → H2O + 3MOP  (cytosol)
   Genes: nsr:NS506_06603

18. L-Isoleucine:NAD+ oxidoreductase(deaminating) (rxn01573_c), EC 1.4.1.9
   L-Isoleucine + H2O + NAD ⇌ 3MOP + NADH + NH3 + H+  (cytosol)